Primary bile acid biosynthesis in an organism or community that the file does not name
Subsystem of FNED7-bin-2_model_KBase_model (celawson87/reverseEcology), a genome-scale metabolic model of an organism or community that the file does not name. It holds 4 reactions and 1 gene.
The model file names no subsystems; reactions are grouped by the subsystem or pathway that their identifiers have in BiGG, VMH, KEGG or MetaCyc, so a group may be only a fragment of its pathway.

reaction | equation | compartment | EC | gene rule | PMID
rxn02796_c0: chenodeoxycholoyltaurine amidohydrolase | H2O + Taurochenodeoxycholate <-> Taurine + Chenodiol | cytosol_0 | 3.5.1.24, 3.5.1.74 | FNED7-bin-2.genome.CDS.1594 | -
rxn02015_c0: Taurocholate amidohydrolase | H2O + Taurocholate <-> Taurine + Cholate | cytosol_0 | 3.5.1.24 | FNED7-bin-2.genome.CDS.1594 | -
rxn04068_c0: Glycocholate amidohydrolase | H2O + Glycocholate <-> Glycine + Cholate | cytosol_0 | 3.5.1.24 | FNED7-bin-2.genome.CDS.1594 | -
rxn02795_c0: Glycochenodeoxycholate amidohydrolase | H2O + Glycochenodeoxycholate <-> Glycine + Chenodiol | cytosol_0 | 3.5.1.24 | FNED7-bin-2.genome.CDS.1594 | -